One subsystem of output_orthofinder_from_sf301 (PaulineGHG/aucomana), a genome-scale metabolic model of an organism or community that the file does not name: 3 reactions and 3 genes.

- D-ribulose 5-phosphate ⇌ D-xylulose 5-phosphate in the cytosol. D-ribulose-5-phosphate 3-epimerase, encoded by ECIAI1_3524.
- D-sedoheptulose 7-phosphate + D-glyceraldehyde 3-phosphate ⇌ D-ribose 5-phosphate + D-xylulose 5-phosphate in the cytosol. transketolase 2 isozyme, encoded by (ECIAI1_3060) or (ECIAI1_2513).
- D-erythrose 4-phosphate + D-xylulose 5-phosphate ⇌ β-D-fructofuranose 6-phosphate + D-glyceraldehyde 3-phosphate in the cytosol. transketolase 2 isozyme, encoded by (ECIAI1_3060) or (ECIAI1_2513).

Subsystem: pentose phosphate pathway (partial)